Biosynthesis of secondary metabolites - Cohnella sp. LGH (part 2 of 2)
KEGG pathway cohl01110
Organism: Cohnella sp. LGH (Prokaryotes > Bacteria > Bacilli > Cohnella)
Projected from a reference pathway through KEGG orthologs, so not all of it need apply to this organism.
Only part of this genome's gene assignments is listed here.

Further reactions
* Presqualene diphosphate <=> 4,4'-Diapophytoene. Presqualene diphosphate <=> 4,4'-Diapophytoene + Diphosphate (R09793, EC 2.5.1.96). Catalysed by 4,4'-diapophytoene synthase: J4772_05580.
* 4,4'-Diaponeurosporenic acid <=> Glucosyl-4,4'-diaponeurosporenoate (R07655, EC 2.4.1.-). Catalysed by 4,4'-diaponeurosporenoate glycosyltransferase: J4772_05555.
* Acyl-carrier protein + Malonyl-CoA <=> Malonyl-[acyl-carrier protein]. Malonyl-CoA + Acyl-carrier protein <=> CoA + Malonyl-[acyl-carrier protein] (R01626, EC 2.3.1.39). Catalysed by [acyl-carrier-protein] S-malonyltransferase: fabD (J4772_15850), fabD (J4772_16880), fabD (J4772_19560).
* Acetyl-CoA <=> Malonyl-CoA. ATP + Acetyl-CoA + HCO3- <=> ADP + Orthophosphate + Malonyl-CoA (R00742, EC 6.4.1.2). Catalysed by acetyl-CoA carboxylase, biotin carboxylase subunit: accC (J4772_10245); acetyl-CoA carboxylase biotin carboxyl carrier protein: accB (J4772_10240).
* Acetaldehyde <=> Acetate. Acetaldehyde + NAD+ + H2O <=> Acetate + NADH + H+ (R00710, EC 1.2.1.3). Catalysed by aldehyde dehydrogenase (NAD+): J4772_22420.
* Acetate <=> Acetyl-CoA. ATP + Acetate + CoA <=> AMP + Diphosphate + Acetyl-CoA (R00235, EC 6.2.1.1). Catalysed by acetyl-CoA synthetase: acsA (J4772_17245).
* Malonyl-CoA <=> Dodecanoyl-[acyl-carrier protein]. Malonyl-CoA + Acetyl-CoA <=> Dodecanoyl-[acyl-carrier protein] (R11671). Catalysed by 3-oxoacyl-[acyl-carrier protein] reductase: J4772_15870, J4772_30615; enoyl-[acyl-carrier protein] reductase I: fabI (J4772_27365); [acyl-carrier-protein] S-malonyltransferase: fabD.
* Phosphoenolpyruvate + Glycerone <=> Pyruvate + Glycerone phosphate (R01012, EC 2.7.1.121). Catalysed by phosphoenolpyruvate---glycerone phosphotransferase subunit DhaK: dhaK (J4772_35415).
* Pyruvate <=> Phosphoenolpyruvate. ATP + Pyruvate <=> ADP + Phosphoenolpyruvate (R00200, EC 2.7.1.40). Catalysed by pyruvate kinase: pyk (J4772_19675).
* Pyruvate <=> Acetyl-CoA. Pyruvate + CoA + NAD+ <=> Acetyl-CoA + CO2 + NADH + H+ (R00209, EC 1.2.1.104). Catalysed by pyruvate dehydrogenase E1 component subunit alpha: pdhA (J4772_12290); dihydrolipoyl dehydrogenase: lpdA; pyruvate dehydrogenase E2 component (dihydrolipoyllysine-residue acetyltransferase): J4772_12300.
* Dimethylallyl diphosphate <=> tRNA containing 6-isopentenyladenosine. Dimethylallyl diphosphate + tRNA adenine <=> Diphosphate + tRNA containing 6-isopentenyladenosine (R01122, EC 2.5.1.75). Catalysed by tRNA dimethylallyltransferase: miaA (J4772_12085).
* 3-[(1-Carboxyvinyl)oxy]benzoate <=> 6-Amino-6-deoxyfutalosine. S-Adenosyl-L-methionine + 3-[(1-Carboxyvinyl)oxy]benzoate + H2O <=> 6-Amino-6-deoxyfutalosine + L-Methionine + HCO3- (R10667, EC 2.5.1.120). Catalysed by aminodeoxyfutalosine synthase: mqnE (J4772_20250).
* Dehypoxanthine futalosine <=> Cyclic dehypoxanthine futalosine. Dehypoxanthine futalosine + S-Adenosyl-L-methionine <=> Cyclic dehypoxanthine futalosine + 5'-Deoxyadenosine + L-Methionine (R08588, EC 1.21.98.1). Catalysed by cyclic dehypoxanthinyl futalosine synthase: mqnC (J4772_07905).
* Menaquinone <=> Menaquinol. Menaquinone + H+ + NADH <=> Menaquinol + NAD+ (R02964, EC 1.6.5.2). Catalysed by NAD(P)H dehydrogenase (quinone): wrbA (J4772_09675).
* Phylloquinol <=> Phylloquinone. Phylloquinone + NADH + H+ <=> Phylloquinol + NAD+ (R03816, EC 1.6.5.2). Catalysed by NAD(P)H dehydrogenase (quinone): wrbA.
* 2-Oxoglutarate <=> Succinyl-CoA. 2-Oxoglutarate + CoA + NAD+ <=> Succinyl-CoA + CO2 + NADH + H+ (R08549, EC 1.2.1.105). Catalysed by dihydrolipoyl dehydrogenase: lpdA; 2-oxoglutarate dehydrogenase E2 component (dihydrolipoamide succinyltransferase): odhB (J4772_04030).
* L-Glutamate <=> 2-Oxoglutarate. 2 L-Glutamate + NADP+ <=> L-Glutamine + 2-Oxoglutarate + NADPH + H+ (R00114, EC 1.4.1.13). Catalysed by glutamate synthase (NADPH) large chain: gltB (J4772_27595).
* L-Glutamate <=> N-Acetyl-L-glutamate. Acetyl-CoA + L-Glutamate <=> CoA + N-Acetyl-L-glutamate (R00259, EC 2.3.1.1). Catalysed by glutamate N-acetyltransferase / amino-acid N-acetyltransferase: argJ (J4772_33080).
* N-Acetyl-L-glutamate <=> N-Acetyl-L-glutamate 5-phosphate. ATP + N-Acetyl-L-glutamate <=> ADP + N-Acetyl-L-glutamate 5-phosphate (R02649, EC 2.7.2.8). Catalysed by acetylglutamate kinase: argB (J4772_33075).
* Uroporphyrinogen I <=> Coproporphyrinogen I. Uroporphyrinogen I <=> Coproporphyrinogen I + 4 CO2 (R04972, EC 4.1.1.37). Catalysed by uroporphyrinogen decarboxylase: hemE.
* Coproporphyrinogen III <=> Coproporphyrin III. Coproporphyrinogen III + 3 Oxygen <=> Coproporphyrin III + 3 Hydrogen peroxide (R04178, EC 1.3.3.15). Catalysed by protoporphyrinogen/coproporphyrinogen III oxidase: hemG.
* L-Serine <=> Pyruvate. L-Serine <=> Pyruvate + Ammonia (R00220, EC 4.3.1.17, 4.3.1.19). Catalysed by L-serine dehydratase: sdaAA (J4772_19420), sdaAB (J4772_19425); threonine dehydratase: ilvA (J4772_29930).
* O-Phospho-L-serine <=> 3-Phosphonooxypyruvate. O-Phospho-L-serine + 2-Oxoglutarate <=> 3-Phosphonooxypyruvate + L-Glutamate (R04173, EC 2.6.1.52). Catalysed by phosphoserine aminotransferase: serC (J4772_07820), serC (J4772_31005).
* L-Homocysteine <=> L-Methionine. 5-Methyltetrahydrofolate + L-Homocysteine <=> Tetrahydrofolate + L-Methionine (R00946, EC 2.1.1.13). Catalysed by 5-methyltetrahydrofolate--homocysteine methyltransferase: metH (J4772_12175).
* 2-(2'-Methylthio)ethylmalic acid <=> 3-(2'-Methylthio)ethylmalic acid (R08620, EC 4.2.1.170). Catalysed by 3-isopropylmalate/(R)-2-methylmalate dehydratase large subunit: leuC.
* L-Homocysteine <=> L-Methionine. 5-Methyltetrahydropteroyltri-L-glutamate + L-Homocysteine <=> Tetrahydropteroyltri-L-glutamate + L-Methionine (R04405, EC 2.1.1.14). Catalysed by 5-methyltetrahydropteroyltriglutamate--homocysteine methyltransferase: metE (J4772_14700).
* 2-Phospho-D-glycerate <=> Phosphoenolpyruvate. 2-Phospho-D-glycerate <=> Phosphoenolpyruvate + H2O (R00658, EC 4.2.1.11). Catalysed by enolase 1/2/3: eno (J4772_24965), eno (J4772_32070).
* 2-Phospho-D-glycerate <=> 3-Phospho-D-glycerate (R01518, EC 5.4.2.12). Catalysed by 2,3-bisphosphoglycerate-independent phosphoglycerate mutase: apgM (J4772_05250).
* Ammonia <=> L-Glutamine. L-Glutamine + H2O <=> L-Glutamate + Ammonia (R00256, EC 3.5.1.2, 6.3.5.5). Catalysed by carbamoyl-phosphate synthase large subunit: carB; carbamoyl-phosphate synthase small subunit: carA; phosphoribosylformylglycinamidine synthase subunit PurQ / glutaminase: purQ (J4772_25740).
* L-Proline <=> (S)-1-Pyrroline-5-carboxylate. L-Proline + NAD+ <=> (S)-1-Pyrroline-5-carboxylate + NADH + H+ (R01248, EC 1.5.1.2). Catalysed by pyrroline-5-carboxylate reductase: proC (J4772_11210).
* L-Proline <=> (S)-1-Pyrroline-5-carboxylate. L-Proline + NADP+ <=> (S)-1-Pyrroline-5-carboxylate + NADPH + H+ (R01251, EC 1.5.1.2). Catalysed by pyrroline-5-carboxylate reductase: proC.
* ATP + Glycerol <=> ADP + sn-Glycerol 3-phosphate (R00847, EC 2.7.1.30). Catalysed by glycerol kinase: glpK (J4772_08735), glpK (J4772_34045).
* Links D-Glyceraldehyde and D-Glycerate. D-Glyceraldehyde + NAD+ + H2O <=> D-Glycerate + NADH + H+ (R01752, EC 1.2.1.3). Catalysed by aldehyde dehydrogenase (NAD+): J4772_22420.
* CDP-diacylglycerol <=> Phosphatidylserine. CDP-diacylglycerol + L-Serine <=> CMP + Phosphatidylserine (R01800, EC 2.7.8.8). Catalysed by CDP-diacylglycerol---serine O-phosphatidyltransferase: pssA (J4772_05340), pssA (J4772_32675).
* Phosphatidylserine <=> Phosphatidylethanolamine. Phosphatidylserine <=> Phosphatidylethanolamine + CO2 (R02055, EC 4.1.1.65). Catalysed by phosphatidylserine decarboxylase: psd (J4772_19930).
* ADP <=> ATP. ATP + NDP <=> ADP + Nucleoside triphosphate (R00331, EC 2.7.4.6). Catalysed by nucleoside-diphosphate kinase: ndk (J4772_10915).
* N-Acetyl-L-glutamate 5-semialdehyde <=> N-Acetyl-L-glutamate 5-phosphate. N-Acetyl-L-glutamate 5-semialdehyde + Orthophosphate + NADP+ <=> N-Acetyl-L-glutamate 5-phosphate + NADPH + H+ (R03443, EC 1.2.1.38). Catalysed by N-acetyl-gamma-glutamyl-phosphate reductase: argC (J4772_23055).
* S-Adenosylmethioninamine + Putrescine <=> Spermidine. S-Adenosylmethioninamine + Putrescine <=> 5'-Methylthioadenosine + Spermidine (R01920, EC 2.5.1.16). Catalysed by spermidine synthase: speE (J4772_02965), speE (J4772_30555).
* sn-Glycerol 3-phosphate <=> Glycerone phosphate. sn-Glycerol 3-phosphate + NAD+ <=> Glycerone phosphate + NADH + H+ (R00842, EC 1.1.1.94). Catalysed by glycerol-3-phosphate dehydrogenase (NAD(P)+): J4772_10810.
* sn-Glycerol 3-phosphate <=> Glycerone phosphate. sn-Glycerol 3-phosphate + NADP+ <=> Glycerone phosphate + NADPH + H+ (R00844, EC 1.1.1.94). Catalysed by glycerol-3-phosphate dehydrogenase (NAD(P)+): J4772_10810.
* sn-Glycerol 3-phosphate <=> 1-Acyl-sn-glycerol 3-phosphate. Acyl phosphate + sn-Glycerol 3-phosphate <=> 1-Acyl-sn-glycerol 3-phosphate + Orthophosphate (R12241, EC 2.3.1.275). Catalysed by acyl phosphate:glycerol-3-phosphate acyltransferase: plsY (J4772_10805).
* D-Ribulose 5-phosphate <=> D-Xylulose 5-phosphate (R01529, EC 5.1.3.1). Catalysed by ribulose-phosphate 3-epimerase: rpe (J4772_08160).
* D-Fructose 6-phosphate <=> D-Fructose 1,6-bisphosphate. ATP + D-Fructose 6-phosphate <=> ADP + D-Fructose 1,6-bisphosphate (R00756, EC 2.7.1.11). Catalysed by 6-phosphofructokinase 1: pfkA (J4772_06225).
* D-Fructose 1,6-bisphosphate <=> Glycerone phosphate + D-Glyceraldehyde 3-phosphate (R01068, EC 4.1.2.13). Catalysed by fructose-bisphosphate aldolase, class II: fba (J4772_03070).
* D-Glyceraldehyde 3-phosphate <=> Glycerone phosphate (R01015, EC 5.3.1.1). Catalysed by triosephosphate isomerase (TIM): J4772_32080.
* D-Glyceraldehyde 3-phosphate <=> 3-Phospho-D-glyceroyl phosphate. D-Glyceraldehyde 3-phosphate + Orthophosphate + NAD+ <=> 3-Phospho-D-glyceroyl phosphate + NADH + H+ (R01061, EC 1.2.1.12). Catalysed by glyceraldehyde 3-phosphate dehydrogenase (phosphorylating): gap (J4772_32090).
* D-Ribose 5-phosphate <=> D-Ribulose 5-phosphate (R01056, EC 5.3.1.6). Catalysed by ribose 5-phosphate isomerase A: rpiA (J4772_34645).
* D-Glyceraldehyde 3-phosphate + Sedoheptulose 7-phosphate <=> D-Erythrose 4-phosphate + D-Fructose 6-phosphate. Sedoheptulose 7-phosphate + D-Glyceraldehyde 3-phosphate <=> D-Erythrose 4-phosphate + D-Fructose 6-phosphate (R08575, EC 2.2.1.2). Catalysed by transaldolase: fsa (J4772_14640).
* D-Fructose 6-phosphate <=> D-Fructose 1,6-bisphosphate. D-Fructose 1,6-bisphosphate + H2O <=> D-Fructose 6-phosphate + Orthophosphate (R00762, EC 3.1.3.11). Catalysed by fructose-1,6-bisphosphatase II: glpX (J4772_12515).
* 2-Oxoadipate <=> Glutaryl-CoA. 2-Oxoadipate + CoA + NAD+ <=> Glutaryl-CoA + CO2 + NADH + H+ (R01933, EC 1.2.1.-). Catalysed by dihydrolipoyl dehydrogenase: lpdA; 2-oxoglutarate dehydrogenase E2 component (dihydrolipoamide succinyltransferase): odhB.
* S-Adenosyl-L-methionine <=> S-Adenosylmethioninamine. S-Adenosyl-L-methionine + H+ <=> S-Adenosylmethioninamine + CO2 (R00178, EC 4.1.1.50). Catalysed by S-adenosylmethionine decarboxylase: J4772_06755.
* Agmatine <=> Putrescine. Agmatine + H2O <=> Putrescine + Urea (R01157, EC 3.5.3.11). Catalysed by agmatinase: speB (J4772_02970).
* N1-[(S)-3-amino-3-carboxypropyl]agmatine <=> N1-(3-Aminopropyl)agmatine. N1-[(S)-3-amino-3-carboxypropyl]agmatine <=> N1-(3-Aminopropyl)agmatine + CO2 (R13284, EC 4.1.1.127). Catalysed by carboxyaminopropylagmatine decarboxylase: nspC (J4772_27700).
* Isocitrate <=> Oxalosuccinate. Isocitrate + NADP+ <=> Oxalosuccinate + NADPH + H+ (R01899, EC 1.1.1.42). Catalysed by isocitrate dehydrogenase: icd (J4772_19645).
* Oxalosuccinate <=> 2-Oxoglutarate. Oxalosuccinate <=> 2-Oxoglutarate + CO2 (R00268, EC 1.1.1.42). Catalysed by isocitrate dehydrogenase: icd.
* (S)-Malate <=> Fumarate. (S)-Malate <=> Fumarate + H2O (R01082, EC 4.2.1.2). Catalysed by fumarate hydratase, class II: fumC (J4772_13975).
* alpha-D-Glucose 6-phosphate <=> beta-D-Glucose 6-phosphate (R02739, EC 5.3.1.9). Catalysed by glucose-6-phosphate isomerase: J4772_09035.
* D-Glucono-1,5-lactone 6-phosphate <=> 6-Phospho-D-gluconate. D-Glucono-1,5-lactone 6-phosphate + H2O <=> 6-Phospho-D-gluconate (R02035, EC 3.1.1.31). Catalysed by 6-phosphogluconolactonase: J4772_00690.
* 6-Phospho-D-gluconate <=> D-Ribulose 5-phosphate. 6-Phospho-D-gluconate + NADP+ <=> D-Ribulose 5-phosphate + CO2 + NADPH + H+ (R01528, EC 1.1.1.44). Catalysed by 6-phosphogluconate dehydrogenase: gndA (J4772_14635), gndA (J4772_17335).
* 6-Phospho-D-gluconate <=> D-Ribulose 5-phosphate. 6-Phospho-D-gluconate + NAD+ <=> D-Ribulose 5-phosphate + CO2 + NADH + H+ (R10221, EC 1.1.1.343). Catalysed by 6-phosphogluconate dehydrogenase: gndA.
* alpha-D-Glucose 6-phosphate <=> beta-D-Fructose 6-phosphate (R02740, EC 5.3.1.9). Catalysed by glucose-6-phosphate isomerase: J4772_09035.
* alpha-D-Glucose 6-phosphate <=> D-Fructose 6-phosphate (R13199, EC 5.3.1.9). Catalysed by glucose-6-phosphate isomerase: J4772_09035.
* D-Glucose 6-phosphate <=> D-Glucose. ATP + D-Glucose <=> ADP + D-Glucose 6-phosphate (R00299, EC 2.7.1.2). Catalysed by glucokinase: J4772_05275, J4772_07015, J4772_28900.
* D-Glucose 6-phosphate <=> D-Fructose 6-phosphate (R00771, EC 5.3.1.9). Catalysed by glucose-6-phosphate isomerase: J4772_09035.
* myo-Inositol <=> 2,4,6/3,5-Pentahydroxycyclohexanone. myo-Inositol + NAD+ <=> 2,4,6/3,5-Pentahydroxycyclohexanone + NADH + H+ (R01183, EC 1.1.1.18). Catalysed by myo-inositol 2-dehydrogenase / D-chiro-inositol 1-dehydrogenase: J4772_28125.
* Starch <=> Maltose + Dextrin. Starch <=> Dextrin + Maltose (R02112, EC 3.2.1.133). Catalysed by cyclomaltodextrinase / maltogenic alpha-amylase / neopullulanase: J4772_32040.
* Maltodextrin <=> Maltose. Maltodextrin + H2O <=> Maltose (R11262, EC 3.2.1.133). Catalysed by cyclomaltodextrinase / maltogenic alpha-amylase / neopullulanase: J4772_32040.
* L-Homoserine <=> O-Succinyl-L-homoserine. Succinyl-CoA + L-Homoserine <=> CoA + O-Succinyl-L-homoserine (R01777, EC 2.3.1.46). Catalysed by homoserine O-succinyltransferase/O-acetyltransferase: metA (J4772_07925).
* Succinate <=> Succinyl-CoA. ATP + Succinate + CoA <=> ADP + Orthophosphate + Succinyl-CoA (R00405, EC 6.2.1.5). Catalysed by succinyl-CoA synthetase alpha subunit: sucD (J4772_16680); succinyl-CoA synthetase beta subunit: sucC (J4772_16685).
* Succinate <=> Fumarate. Quinone + Succinate <=> Hydroquinone + Fumarate (R02164, EC 1.3.5.1). Catalysed by succinate dehydrogenase flavoprotein subunit: sdhA (J4772_20060); succinate dehydrogenase iron-sulfur subunit: sdhB (J4772_20055).
* L-Threonine <=> 2-Oxobutanoate. L-Threonine <=> 2-Oxobutanoate + Ammonia (R00996, EC 4.3.1.19). Catalysed by threonine dehydratase: ilvA.
* 4,4'-Diaponeurosporene <=> 4,4'-Diaponeurosporenic acid. 4,4'-Diaponeurosporene + 3 Reduced acceptor + 3 Oxygen <=> 4,4'-Diaponeurosporenic acid + 3 Acceptor + 4 H2O (R07654). Catalysed by diapolycopene oxygenase: crtI (J4772_05575).
* 4,4'-Diapolycopene <=> 4,4'-Diapolycopenedial. 4,4'-Diapolycopene + 4 Reduced acceptor + 4 Oxygen <=> 4,4'-Diapolycopenedial + 4 Acceptor + 6 H2O (R09671, EC 1.14.99.44). Catalysed by diapolycopene oxygenase: crtI.
* IMP <=> Xanthosine 5'-phosphate. IMP + NAD+ + H2O <=> Xanthosine 5'-phosphate + NADH + H+ (R01130, EC 1.1.1.205). Catalysed by IMP dehydrogenase: guaB (J4772_00900).
* Xanthosine 5'-phosphate <=> Xanthine. Xanthosine 5'-phosphate + Diphosphate <=> Xanthine + 5-Phospho-alpha-D-ribose 1-diphosphate (R02142, EC 2.4.2.8). Catalysed by hypoxanthine phosphoribosyltransferase: hpt (J4772_00735).
* Xanthosine 5'-phosphate <=> Xanthosine. Xanthosine 5'-phosphate + H2O <=> Xanthosine + Orthophosphate (R02719, EC 3.1.3.5). Catalysed by 5'-nucleotidase: J4772_31865.
* Sulfate <=> Adenylyl sulfate. ATP + Sulfate <=> Diphosphate + Adenylyl sulfate (R00529, EC 2.7.7.4). Catalysed by sulfate adenylyltransferase: sat (J4772_32345).
* L-Asparagine <=> L-Aspartate. ATP + L-Aspartate + L-Glutamine + H2O <=> AMP + Diphosphate + L-Asparagine + L-Glutamate (R00578, EC 6.3.5.4). Catalysed by asparagine synthase (glutamine-hydrolysing): asnB (J4772_06855).
* N-Acetylornithine <=> L-Ornithine. N-Acetylornithine + H2O <=> Acetate + L-Ornithine (R00669, EC 3.5.1.16). Catalysed by acetylornithine deacetylase: J4772_21265.
* Ethanol <=> Acetaldehyde. Ethanol + NAD+ <=> Acetaldehyde + NADH + H+ (R00754, EC 1.1.1.1). Catalysed by acetaldehyde dehydrogenase / alcohol dehydrogenase: adhE (J4772_14955).
* alpha-D-Glucose <=> beta-D-Glucose (R01602, EC 5.1.3.3). Catalysed by aldose 1-epimerase: J4772_28445.
* beta-D-Glucose <=> beta-D-Glucose 6-phosphate. ATP + beta-D-Glucose <=> ADP + beta-D-Glucose 6-phosphate (R01600, EC 2.7.1.2). Catalysed by glucokinase: J4772_05275, J4772_07015, J4772_28900.
* Apo-[acyl-carrier protein] <=> Acyl-carrier protein. CoA + Apo-[acyl-carrier protein] <=> Adenosine 3',5'-bisphosphate + Acyl-carrier protein (R01625, EC 2.7.8.7). Catalysed by holo-[acyl-carrier protein] synthase: acpS (J4772_27200).
* alpha-D-Glucose <=> alpha-D-Glucose 6-phosphate. ATP + alpha-D-Glucose <=> ADP + alpha-D-Glucose 6-phosphate (R01786, EC 2.7.1.2). Catalysed by glucokinase: J4772_05275, J4772_07015, J4772_28900.
* N-Acetylornithine <=> N-Acetyl-L-glutamate 5-semialdehyde. N-Acetylornithine + 2-Oxoglutarate <=> N-Acetyl-L-glutamate 5-semialdehyde + L-Glutamate (R02283, EC 2.6.1.11). Catalysed by acetylornithine/N-succinyldiaminopimelate aminotransferase: J4772_33070.
* 5-Phosphoribosylamine <=> 5'-Phosphoribosylglycinamide. ATP + 5-Phosphoribosylamine + Glycine <=> ADP + Orthophosphate + 5'-Phosphoribosylglycinamide (R04144, EC 6.3.4.13). Catalysed by phosphoribosylamine---glycine ligase: purD (J4772_25705).
* 5'-Phosphoribosyl-N-formylglycinamide <=> 2-(Formamido)-N1-(5'-phosphoribosyl)acetamidine. ATP + 5'-Phosphoribosyl-N-formylglycinamide + L-Glutamine + H2O <=> ADP + Orthophosphate + 2-(Formamido)-N1-(5'-phosphoribosyl)acetamidine + L-Glutamate (R04463, EC 6.3.5.3). Catalysed by phosphoribosylformylglycinamidine synthase subunit PurS: purS (J4772_25745); phosphoribosylformylglycinamidine synthase subunit PurQ / glutaminase: purQ; phosphoribosylformylglycinamidine synthase subunit PurL: purL (J4772_25735).
* Aminoimidazole ribotide <=> 5-Carboxyamino-1-(5-phospho-D-ribosyl)imidazole. ATP + Aminoimidazole ribotide + HCO3- <=> ADP + Orthophosphate + 5-Carboxyamino-1-(5-phospho-D-ribosyl)imidazole (R07404, EC 6.3.4.18). Catalysed by 5-(carboxyamino)imidazole ribonucleotide synthase: purK (J4772_25760).
* 5-Carboxyamino-1-(5-phospho-D-ribosyl)imidazole <=> 1-(5-Phospho-D-ribosyl)-5-amino-4-imidazolecarboxylate (R07405, EC 5.4.99.18). Catalysed by 5-(carboxyamino)imidazole ribonucleotide mutase: purE (J4772_25765).
* 1-(5'-Phosphoribosyl)-5-amino-4-(N-succinocarboxamide)-imidazole <=> 1-(5'-Phosphoribosyl)-5-amino-4-imidazolecarboxamide. 1-(5'-Phosphoribosyl)-5-amino-4-(N-succinocarboxamide)-imidazole <=> Fumarate + 1-(5'-Phosphoribosyl)-5-amino-4-imidazolecarboxamide (R04559, EC 4.3.2.2). Catalysed by adenylosuccinate lyase: purB (J4772_25755).
* UDP-glucose <=> D-Glucose 1-phosphate. UTP + D-Glucose 1-phosphate <=> Diphosphate + UDP-glucose (R00289, EC 2.7.7.9). Catalysed by UTP--glucose-1-phosphate uridylyltransferase: galU (J4772_09010), galU (J4772_27525), galU (J4772_32890).
* Enzyme N6-(dihydrolipoyl)lysine + NAD+ <=> Enzyme N6-(lipoyl)lysine + NADH + H+ (R07618, EC 1.8.1.4). Catalysed by dihydrolipoyl dehydrogenase: lpdA.

Other genes on the map
* plsX (J4772_16890): phosphate acyltransferase [K03621; EC 2.3.1.274]

Modules complete in this genome
* Lysine biosynthesis, DAP aminotransferase pathway, aspartate => lysine (M00527)
* Valine/isoleucine biosynthesis, pyruvate => valine / 2-oxobutanoate => isoleucine (M00019)
* Cysteine biosynthesis, serine => cysteine (M00021)
* Shikimate pathway, phosphoenolpyruvate + erythrose-4P => chorismate (M00022)
* Riboflavin biosynthesis, plants and bacteria, GTP => riboflavin/FMN/FAD (M00125)
* Histidine biosynthesis, PRPP => histidine (M00026)
* Pantothenate biosynthesis, valine/L-aspartate => pantothenate (M00119)
* Heme biosynthesis, plants and bacteria, glutamate => heme (M00121)
* C5 isoprenoid biosynthesis, non-mevalonate pathway (M00096)
* Leucine biosynthesis, 2-oxoisovalerate => 2-oxoisocaproate (M00432)
* dTDP-L-Rha biosynthesis, Glc-1P => dTDP-L-Rha (M00793)
